EMBL GEMs Acinetobacter johnsonii XBB1: Transport, Outer Membrane Porin
Organism: Acinetobacter johnsonii XBB1
160 reactions and 6 genes.
The model file names no subsystems; reactions are grouped by the subsystem or pathway that their identifiers have in BiGG, VMH, KEGG or MetaCyc, so a group may be only a fragment of its pathway.

reaction | equation | compartment | EC | gene rule | PMID
Dihydroxyphenylacetaldehyde transport via diffusion (extracellular to periplasm) | 3,4-Dihydroxyphenylacetaldehyde [extracellular space] <-> 3,4-Dihydroxyphenylacetaldehyde [periplasm] | several | - | WP_004697028.1 | -
3-hydroxypropionate transport via diffusion (extracellular to periplasm) | 3-Hydroxypropanoate [extracellular space] <-> 3-Hydroxypropanoate [periplasm] | several | - | WP_004697028.1 | -
LalaDgluMdap (tripeptide) transport via diffusion (extracellular to periplasm) | L-alanine-D-glutamate-meso-2,6-diaminoheptanedioate [extracellular space] <-> L-alanine-D-glutamate-meso-2,6-diaminoheptanedioate [periplasm] | several | - | WP_004697028.1 | -
LalaDgluMdapDala (pentapeptide) transport via diffusion (extracellular to periplasm) | L-alanine-D-glutamate-meso-2,6-diaminoheptanedioate-D-alanine [extracellular space] <-> L-alanine-D-glutamate-meso-2,6-diaminoheptanedioate-D-alanine [periplasm] | several | - | WP_004697028.1 | -
5-Dehydro-D-gluconate transport via diffusion (extracellular to periplasm) | 5-Dehydro-D-gluconate [extracellular space] <-> 5-Dehydro-D-gluconate [periplasm] | several | - | WP_004697028.1 | -
4-aminobutyrate transport via diffusion (extracellular to periplasm) | 4-Aminobutanoate [extracellular space] <-> 4-Aminobutanoate [periplasm] | several | - | WP_004697028.1 | -
Acetoacetate transport via diffusion (extracellular to periplasm) | Acetoacetate [extracellular space] <-> Acetoacetate [periplasm] | several | - | WP_004697028.1 | -
Acetaldehyde transport via diffusion (extracellular to periplasm) | Acetaldehyde [extracellular space] <-> Acetaldehyde [periplasm] | several | - | WP_004697028.1 | -
O-Acetyl-L-serine transport via diffusion (extracellular to periplasm) | O-Acetyl-L-serine [extracellular space] <-> O-Acetyl-L-serine [periplasm] | several | - | WP_004697028.1 | -
Acetate transport via diffusion (extracellular to periplasm) | Acetate [extracellular space] <-> Acetate [periplasm] | several | - | WP_004693879.1 or WP_004697028.1 or WP_010327119.1 | -
Adenine transport via diffusion (extracellular to periplasm) | Adenine [extracellular space] <-> Adenine [periplasm] | several | - | WP_004697028.1 | -
Agmatine transport via diffusion (extracellular to periplasm) | Agmatine [extracellular space] <-> Agmatine [periplasm] | several | - | WP_004697028.1 | -
Alpha-ketoglutarate transport via diffusion (extracellular to periplasm) | 2-Oxoglutarate [extracellular space] <-> 2-Oxoglutarate [periplasm] | several | - | WP_004697028.1 | -
D-alanyl-D-alanine (DalaDala) transport via diffusion (extracellular to periplasm) | D-Alanyl-D-alanine [extracellular space] <-> D-Alanyl-D-alanine [periplasm] | several | - | WP_004697028.1 | -
L-alanine transport via diffusion (extracellular to periplasm) | L-Alanine [extracellular space] <-> L-Alanine [periplasm] | several | - | WP_004697028.1 | -
GlcNAc-anhMurNAc transport via diffusion (extracellular to periplasm) | N-Acetyl-D-glucosamine(anhydrous)N-Acetylmuramic acid [extracellular space] <-> N-Acetyl-D-glucosamine(anhydrous)N-Acetylmuramic acid [periplasm] | several | - | WP_004697028.1 | -
L-arabinose transport via diffusion (extracellular to periplasm) | L-Arabinose [extracellular space] <-> L-Arabinose [periplasm] | several | - | WP_004697028.1 | -
L-arginine transport via diffusion (extracellular to periplasm) | L-Arginine [extracellular space] <-> L-Arginine [periplasm] | several | - | WP_004697028.1 or WP_010325681.1 | -
L-asparagine transport via diffusion (extracellular to periplasm) | L-Asparagine [extracellular space] <-> L-Asparagine [periplasm] | several | - | WP_004697028.1 | -
Arsenite transport via diffusion (extracellular to periplasm) | Arsenite [extracellular space] <-> Arsenite [periplasm] | several | - | WP_004697028.1 | -
L-aspartate transport via diffusion (extracellular to periplasm) | L-Aspartate [extracellular space] <-> L-Aspartate [periplasm] | several | - | WP_004697028.1 | -
Beta-alanine transport via diffusion (extracellular to periplasm) | Beta-Alanine [extracellular space] <-> Beta-Alanine [periplasm] | several | - | WP_004697028.1 | -
Butanesulfonate transport via diffusion (extracellular to periplasm) | Butanesulfonate [extracellular space] <-> Butanesulfonate [periplasm] | several | - | WP_004693879.1 or WP_004697028.1 or WP_010327119.1 | -
Butyrate transport via diffusion (extracellular to periplasm) | Butyrate (n-C4:0) [extracellular space] <-> Butyrate (n-C4:0) [periplasm] | several | - | WP_004693879.1 or WP_004697028.1 or WP_010327119.1 | -
Calcium (Ca+2) transport via diffusion (extracellular to periplasm) | Calcium [extracellular space] <-> Calcium [periplasm] | several | 3.6.3.8 | WP_004693879.1 or WP_004697028.1 or WP_010327119.1 | -
Cadmium (Cd+2) transport via diffusion (extracellular to periplasm) | Cadmium [extracellular space] <-> Cadmium [periplasm] | several | - | WP_004693879.1 or WP_004697028.1 or WP_010327119.1 | -
Choline transport via diffusion (extracellular to periplasm) | Choline [extracellular space] <-> Choline [periplasm] | several | - | WP_004697028.1 | -
Chitobiose transport via diffusion (extracellular to periplasm) | N,N'-diacetylchitobiose [extracellular space] <-> N,N'-diacetylchitobiose [periplasm] | several | - | WP_004697028.1 | -
Citrate transport via diffusion (extracellular to periplasm) | Citrate [extracellular space] <-> Citrate [periplasm] | several | - | WP_004697028.1 | -
Chloride (Cl-1) transport via diffusion (extracellular to periplasm) | Chloride [extracellular space] <-> Chloride [periplasm] | several | - | WP_004693879.1 or WP_004697028.1 or WP_010327119.1 | -
Chloramphenicol transport via diffusion (extracellular to periplasm) | Chloramphenicol [extracellular space] <-> Chloramphenicol [periplasm] | several | - | WP_004697028.1 | -
CO2 transport via diffusion (extracellular to periplasm) | CO2 [extracellular space] <-> CO2 [periplasm] | several | - | WP_004693879.1 or WP_004697028.1 or WP_010327119.1 | -
Cobalt (Co+2) transport via diffusion (extracellular to periplasm) | Co2+ [extracellular space] <-> Co2+ [periplasm] | several | - | WP_004693879.1 or WP_004697028.1 or WP_010327119.1 | -
L-carnitine transport via diffusion (extracellular to periplasm) | L-Carnitine [extracellular space] <-> L-Carnitine [periplasm] | several | - | WP_004697028.1 | -
Cytosine transport via diffusion (extracellular to periplasm) | Cytosine [extracellular space] <-> Cytosine [periplasm] | several | - | WP_004697028.1 | -
Copper (Cu+2) transport via diffusion (extracellular to periplasm) | Cu2+ [extracellular space] <-> Cu2+ [periplasm] | several | - | WP_004693879.1 or WP_004697028.1 or WP_010327119.1 | -
Copper (Cu+1) transport via diffusion (extracellular to periplasm) | Cu+ [extracellular space] <-> Cu+ [periplasm] | several | - | WP_004693879.1 or WP_004697028.1 or WP_010327119.1 | -
L-cysteine transport via diffusion (extracellular to periplasm) | L-Cysteine [extracellular space] <-> L-Cysteine [periplasm] | several | - | WP_004697028.1 | -
Cytidine transport via diffusion (extracellular to periplasm) | Cytidine [extracellular space] <-> Cytidine [periplasm] | several | - | WP_004697028.1 | -
D-Alanine transport via diffusion (extracellular to periplasm) | D-Alanine [extracellular space] <-> D-Alanine [periplasm] | several | - | WP_004697028.1 | -
D-arabinose transport via diffusion (extracellular to periplasm) | D Arabinose [extracellular space] <-> D Arabinose [periplasm] | several | - | WP_004697028.1 | -
Decanoate transport via diffusion (extracellular to periplasm) | Decanoate (n-C10:0) [extracellular space] <-> Decanoate (n-C10:0) [periplasm] | several | - | WP_004697028.1 | -
Dihydroxyacetone transport via diffusion (extracellular to periplasm) | Dihydroxyacetone [extracellular space] <-> Dihydroxyacetone [periplasm] | several | - | WP_004697028.1 | -
D-lactate transport via diffusion (extracellular to periplasm) | D-Lactate [extracellular space] <-> D-Lactate [periplasm] | several | - | WP_004697028.1 | -
Dimethyl sulfoxide transport via diffusion (extracellular to periplasm) | Dimethyl sulfoxide [extracellular space] <-> Dimethyl sulfoxide [periplasm] | several | - | WP_004697028.1 | -
Dimethyl sulfide transport via diffusion (extracellular to periplasm) | Dimethyl sulfide [extracellular space] <-> Dimethyl sulfide [periplasm] | several | - | WP_004697028.1 | -
Dopamine transport via diffusion (extracellular to periplasm) | Dopamine [extracellular space] <-> Dopamine [periplasm] | several | - | WP_004697028.1 | -
Doxorubicin transport via diffusion (extracellular to periplasm) | Doxorubicin [extracellular space] <-> Doxorubicin [periplasm] | several | - | WP_004697028.1 | -
D-serine transport via diffusion (extracellular to periplasm) | D-Serine [extracellular space] <-> D-Serine [periplasm] | several | - | WP_004697028.1 | -
Ethanesulfonate transport via diffusion (extracellular to periplasm) | Ethanesulfonate [extracellular space] <-> Ethanesulfonate [periplasm] | several | - | WP_004693879.1 or WP_004697028.1 or WP_010327119.1 | -
Ethanol transport via diffusion (extracellular to periplasm) | Ethanol [extracellular space] <-> Ethanol [periplasm] | several | - | WP_004693879.1 or WP_004697028.1 or WP_010327119.1 | -
Formaldehyde transport via diffusion (extracellular to periplasm) | Formaldehyde [extracellular space] <-> Formaldehyde [periplasm] | several | - | WP_004697028.1 | -
Iron (II) transport via diffusion (extracellular to periplasm) | Fe2+ [extracellular space] <-> Fe2+ [periplasm] | several | - | WP_004693879.1 or WP_004697028.1 or WP_010327119.1 | -
Iron (III) transport via diffusion (extracellular to periplasm) | Fe3+ [extracellular space] <-> Fe3+ [periplasm] | several | - | WP_004693879.1 or WP_004697028.1 or WP_010327119.1 | -
Formate transport via diffusion (extracellular to periplasm) | Formate [extracellular space] <-> Formate [periplasm] | several | - | WP_004693879.1 or WP_004697028.1 or WP_010327119.1 | -
Fumarate transport via diffusion (extracellular to periplasm) | Fumarate [extracellular space] <-> Fumarate [periplasm] | several | - | WP_004697028.1 | -
Fusidic acid transport via diffusion (extracellular to periplasm) | Fusidic acid [extracellular space] <-> Fusidic acid [periplasm] | several | - | WP_004697028.1 | -
Glycero-3-phosphocholine transport via diffusion (extracellular to periplasm) | Sn-Glycero-3-phosphocholine [extracellular space] <-> Sn-Glycero-3-phosphocholine [periplasm] | several | - | WP_004697028.1 | -
Glycero-3-phosphoethanolamine transport via diffusion (extracellular to periplasm) | Sn-Glycero-3-phosphoethanolamine [extracellular space] <-> Sn-Glycero-3-phosphoethanolamine [periplasm] | several | - | WP_004697028.1 | -
Glycerophoglycerol transport via diffusion (extracellular to periplasm) | Glycerophosphoglycerol [extracellular space] <-> Glycerophosphoglycerol [periplasm] | several | - | WP_004697028.1 | -
Glycero-3-phospho-1-inositol transport via diffusion (extracellular to periplasm) | Sn-Glycero-3-phospho-1-inositol [extracellular space] <-> Sn-Glycero-3-phospho-1-inositol [periplasm] | several | - | WP_004697028.1 | -
Glycerophosphserine transport via diffusion (extracellular to periplasm) | Glycerophosphoserine [extracellular space] <-> Glycerophosphoserine [periplasm] | several | - | WP_004697028.1 | -
Beta D-galactose transport via diffusion (extracellular to periplasm) | Beta D-Galactose [extracellular space] <-> Beta D-Galactose [periplasm] | several | - | WP_004697028.1 | -
D-galactose transport via diffusion (extracellular to periplasm) | D-Galactose [extracellular space] <-> D-Galactose [periplasm] | several | - | WP_004697028.1 | -
D-gluconate transport via diffusion (extracellular to periplasm) | D-Gluconate [extracellular space] <-> D-Gluconate [periplasm] | several | - | WP_004697028.1 | -
Glucose transport via diffusion (extracellular to periplasm) | D-Glucose [extracellular space] <-> D-Glucose [periplasm] | several | - | WP_004697028.1 or WP_010327445.1 | -
D-glucuronat transport via diffusion (extracellular to periplasm) | D-Glucuronate [extracellular space] <-> D-Glucuronate [periplasm] | several | - | WP_004693879.1 or WP_004697028.1 or WP_010327119.1 | -
L-glutamine transport via diffusion (extracellular to periplasm) | L-Glutamine [extracellular space] <-> L-Glutamine [periplasm] | several | - | WP_004697028.1 | -
L-glutamate transport via diffusion (extracellular to periplasm) | L-Glutamate [extracellular space] <-> L-Glutamate [periplasm] | several | - | WP_004697028.1 | -
Glycine betaine transport via diffusion (extracellular to periplasm) | Glycine betaine [extracellular space] <-> Glycine betaine [periplasm] | several | - | WP_004697028.1 | -
Glycerol-2-phosphate transport via diffusion (extracellular to periplasm) | Glycerol 2-phosphate [extracellular space] <-> Glycerol 2-phosphate [periplasm] | several | - | WP_004697028.1 | -
Glycerol-3-phosphate transport via diffusion (extracellular to periplasm) | Glycerol 3-phosphate [extracellular space] <-> Glycerol 3-phosphate [periplasm] | several | - | WP_004697028.1 | -
Glycolate transport via diffusion (extracellular to periplasm) | Glycolate [extracellular space] <-> Glycolate [periplasm] | several | - | WP_004697028.1 | -
Glycerol transport via diffusion (extracellular to periplasm) | Glycerol [extracellular space] <-> Glycerol [periplasm] | several | - | WP_004693879.1 or WP_004697028.1 or WP_010327119.1 or WP_010327445.1 | -
Glycine transport via diffusion (extracellular to periplasm) | Glycine [extracellular space] <-> Glycine [periplasm] | several | - | WP_004697028.1 | -
Hydrogen peroxide transport via diffusion (external) | Hydrogen peroxide [extracellular space] <-> Hydrogen peroxide [periplasm] | several | - | WP_004697028.1 | -
H2O transport via diffusion (extracellular to periplasm) | H2O [extracellular space] <-> H2O [periplasm] | several | - | WP_004693879.1 or WP_004697028.1 or WP_010326012.1 or WP_010327119.1 (can also be spontaneous) | -
H2s transport via diffusion (extracellular to periplasm) | Hydrogen sulfide [extracellular space] <-> Hydrogen sulfide [periplasm] | several | - | WP_004697028.1 | -
Hydrogen transport via diffusion (extracellular to periplasm) | H2 [extracellular space] <-> H2 [periplasm] | several | - | WP_004693879.1 or WP_004697028.1 or WP_010327119.1 | -
L-histidine transport via diffusion (extracellular to periplasm) | L-Histidine [extracellular space] <-> L-Histidine [periplasm] | several | - | WP_004697028.1 | -
L-homoserine transport via diffusion (extracellular to periplasm) | L-Homoserine [extracellular space] <-> L-Homoserine [periplasm] | several | - | WP_004697028.1 | -
Proton transport via diffusion (extracellular to periplasm) | H+ [extracellular space] <-> H+ [periplasm] | several | - | WP_004693879.1 or WP_004697028.1 or WP_010327119.1 | -
Hexanoate transport via diffusion (extracellular to periplasm) | Hexanoate (n-C6:0) [extracellular space] <-> Hexanoate (n-C6:0) [periplasm] | several | - | WP_004697028.1 | -
Hypoxanthine transport via diffusion (extracellular to periplasm) | Hypoxanthine [extracellular space] <-> Hypoxanthine [periplasm] | several | - | WP_004693879.1 or WP_004697028.1 or WP_010327119.1 | -
Citrate transport via diffusion extracellular to periplasm | Isocitrate [extracellular space] <-> Isocitrate [periplasm] | several | - | WP_004697028.1 | -
L-isoleucine transport via diffusion (extracellular to periplasm) | L-Isoleucine [extracellular space] <-> L-Isoleucine [periplasm] | several | - | WP_004693879.1 or WP_004697028.1 or WP_010327119.1 | -
Indole transport via diffusion (extracellular to periplasm) | Indole [extracellular space] <-> Indole [periplasm] | several | - | WP_004697028.1 | -
Inositol transport via diffusion (extracellular to periplasm) | Myo-Inositol [extracellular space] <-> Myo-Inositol [periplasm] | several | - | WP_004697028.1 | -
Isethionate transport via diffusion (extracellular to periplasm) | Isethionic acid [extracellular space] <-> Isethionic acid [periplasm] | several | - | WP_004693879.1 or WP_004697028.1 or WP_010327119.1 | -
Potassium transport via diffusion (extracellular to periplasm) | Potassium [extracellular space] <-> Potassium [periplasm] | several | - | WP_004693879.1 or WP_004697028.1 or WP_010327119.1 | -
Lactose transport via diffusion (extracellular to periplasm) | Lactose [extracellular space] <-> Lactose [periplasm] | several | - | WP_004697028.1 | -
L-leucine transport via diffusion (extracellular to periplasm) | L-Leucine [extracellular space] <-> L-Leucine [periplasm] | several | - | WP_004693879.1 or WP_004697028.1 or WP_010327119.1 | -
L-lactate transport via diffusion (extracellular to periplasm) | L-Lactate [extracellular space] <-> L-Lactate [periplasm] | several | - | WP_004697028.1 | -
L-lysine transport via diffusion (extracellular to periplasm) | L-Lysine [extracellular space] <-> L-Lysine [periplasm] | several | - | WP_004693879.1 or WP_004697028.1 or WP_010325681.1 or WP_010327119.1 | -
D-Malate transport via diffusion (extracellular to periplasm) | D-Malate [extracellular space] <-> D-Malate [periplasm] | several | - | WP_004697028.1 | -
Malate transport via diffusion (extracellular to periplasm) | L-Malate [extracellular space] <-> L-Malate [periplasm] | several | - | WP_004697028.1 | -
D-mannose transport via diffusion (extracellular to periplasm) | D-Mannose [extracellular space] <-> D-Mannose [periplasm] | several | - | WP_004697028.1 | -
Melibiose transport via diffusion (extracellular to periplasm) | Melibiose [extracellular space] <-> Melibiose [periplasm] | several | - | WP_004697028.1 | -
Methanol transport via diffusion (extracellular to periplasm) | Methanol [extracellular space] <-> Methanol [periplasm] | several | - | WP_004693879.1 or WP_004697028.1 or WP_010327119.1 | -
L-methionine transport via diffusion (extracellular to periplasm) | L-Methionine [extracellular space] <-> L-Methionine [periplasm] | several | - | WP_004697028.1 | -
Magnesium (Mg+2) transport via diffusion (extracellular to periplasm) | Magnesium [extracellular space] <-> Magnesium [periplasm] | several | - | WP_004693879.1 or WP_004697028.1 or WP_010327119.1 | -
Minocycline transport via diffusion (extracellular to periplasm) | Minocycline [extracellular space] <-> Minocycline [periplasm] | several | - | WP_004697028.1 | -
S-methyl-L-methionine transport via diffusion (extracellular to periplasm) | S-Methyl-L-methionine [extracellular space] <-> S-Methyl-L-methionine [periplasm] | several | - | WP_004697028.1 | -
Manganese (Mn+2) transport via diffusion (extracellular to periplasm) | Mn2+ [extracellular space] <-> Mn2+ [periplasm] | several | - | WP_004693879.1 or WP_004697028.1 or WP_010327119.1 | -
Molybdate transport via diffusion (extracellular to periplasm) | Molybdate [extracellular space] <-> Molybdate [periplasm] | several | - | WP_004693879.1 or WP_004697028.1 or WP_010327119.1 | -
Methanesulfonate transport via diffusion (extracellular to periplasm) | Methanesulfonate [extracellular space] <-> Methanesulfonate [periplasm] | several | - | WP_004693879.1 or WP_004697028.1 or WP_010327119.1 | -
Nitrious oxide transport via diffusion (extracellular to periplasm) | Nitrous oxide [extracellular space] <-> Nitrous oxide [periplasm] | several | - | WP_004697028.1 | -
Nicotinic acid transport via diffusion (extracellular to periplasm) | Nicotinate [extracellular space] <-> Nicotinate [periplasm] | several | - | WP_004697028.1 | -
Sodium transport via diffusion (extracellular to periplasm) | Sodium [extracellular space] <-> Sodium [periplasm] | several | - | WP_004693879.1 or WP_004697028.1 or WP_010327119.1 | -
Ammonia transport via diffusion (extracellular to periplasm) | Ammonium [extracellular space] <-> Ammonium [periplasm] | several | - | WP_004693879.1 or WP_004697028.1 or WP_010327119.1 (can also be spontaneous) | -
Nickel transport via diffusion (extracellular to periplasm) | Nickel [extracellular space] <-> Nickel [periplasm] | several | - | WP_004693879.1 or WP_004697028.1 or WP_010327119.1 | -
NMN transport via diffusion (extracellular to periplasm) | NMN [extracellular space] <-> NMN [periplasm] | several | - | WP_004697028.1 | -
Nitrite transport via diffusion (extracellular to periplasm) | Nitrite [extracellular space] <-> Nitrite [periplasm] | several | - | WP_004693879.1 or WP_004697028.1 or WP_010327119.1 | -
Nitrate transport via diffusion (extracellular to periplasm) | Nitrate [extracellular space] <-> Nitrate [periplasm] | several | - | WP_004693879.1 or WP_004697028.1 or WP_010327119.1 | -
Nitric oxide transport via diffusion (extracellular to periplasm) | Nitric oxide [extracellular space] <-> Nitric oxide [periplasm] | several | - | WP_004697028.1 | -
Oxygen transport via diffusion (extracellular to periplasm) | O2 [extracellular space] <-> O2 [periplasm] | several | - | WP_004697028.1 | -
Oxaloacetate transport via diffusion extracellular to periplasm | Oxaloacetate [extracellular space] <-> Oxaloacetate [periplasm] | several | 5.3.2.2 | WP_004697028.1 | -
Octanoate transport via diffusion (extracellular to periplasm) | Octanoate (n-C8:0) [extracellular space] <-> Octanoate (n-C8:0) [periplasm] | several | - | WP_004697028.1 | -
Ornithine transport via diffusion (extracellular to periplasm) | Ornithine [extracellular space] <-> Ornithine [periplasm] | several | - | WP_004697028.1 | -
Orotate transport via diffusion (extracellular to periplasm) | Orotate [extracellular space] <-> Orotate [periplasm] | several | - | WP_004697028.1 | -
Phenethylacetaldehyde transport via diffusion (extracellular to periplasm) | Phenylacetaldehyde [extracellular space] <-> Phenylacetaldehyde [periplasm] | several | - | WP_004697028.1 | -
L-phenylalanine transport via diffusion (extracellular to periplasm) | L-Phenylalanine [extracellular space] <-> L-Phenylalanine [periplasm] | several | - | WP_004697028.1 | -
Phosphate transport via diffusion (extracellular to periplasm) | Phosphate [extracellular space] <-> Phosphate [periplasm] | several | - | WP_004693879.1 or WP_004697028.1 or WP_010327119.1 | -
Propionate transport via diffusion | Propionate (n-C3:0) [extracellular space] <-> Propionate (n-C3:0) [periplasm] | several | - | WP_004693879.1 or WP_004697028.1 or WP_010327119.1 | -
3-phenylpropionate transport via diffusion (extracellular to periplasm) | Phenylpropanoate [extracellular space] <-> Phenylpropanoate [periplasm] | several | - | WP_004697028.1 | -
L-Prolinylglycine transport via diffusion (extracellular to periplasm) | L-Prolinylglycine [extracellular space] <-> L-Prolinylglycine [periplasm] | several | - | WP_004697028.1 | -
L-proline transport via diffusion (extracellular to periplasm) | L-Proline [extracellular space] <-> L-Proline [periplasm] | several | - | WP_004697028.1 | -
Putrescine transport via diffusion (extracellular to periplasm) | Putrescine [extracellular space] <-> Putrescine [periplasm] | several | - | WP_004697028.1 | -
Pyridoxamine transport via diffusion (extracellular) | Pyridoxamine [extracellular space] <-> Pyridoxamine [periplasm] | several | - | WP_004697028.1 | -
Pyridoxine transport via diffusion (extracellular) | Pyridoxine [extracellular space] <-> Pyridoxine [periplasm] | several | - | WP_004697028.1 | -
Pyruvate transport via diffusion (extracellular to periplasm) | Pyruvate [extracellular space] <-> Pyruvate [periplasm] | several | - | WP_004693879.1 or WP_004697028.1 or WP_010327119.1 | -
Quinate transport via diffusion (extracellular to periplasm) | Quinate [extracellular space] <-> Quinate [periplasm] | several | - | WP_004697028.1 | -
D-sorbitol transport via diffusion (extracellular to periplasm) | D-Sorbitol [extracellular space] <-> D-Sorbitol [periplasm] | several | - | WP_004697028.1 | -
L-serine transport via diffusion (extracellular to periplasm) | L-Serine [extracellular space] <-> L-Serine [periplasm] | several | - | WP_004697028.1 | -
Sulfite transport via diffusion (extracellular to periplasm) | Sulfite [extracellular space] <-> Sulfite [periplasm] | several | - | WP_004693879.1 or WP_004697028.1 or WP_010327119.1 | -
Sulfate transport via diffusion (extracellular to periplasm) | Sulfate [extracellular space] <-> Sulfate [periplasm] | several | - | WP_004693879.1 or WP_004697028.1 or WP_010327119.1 | -
Spermidine transport via diffusion (extracellular to periplasm) | Spermidine [extracellular space] <-> Spermidine [periplasm] | several | - | WP_004697028.1 | -
Succinate transport via diffusion (extracellular to periplasm) | Succinate [extracellular space] <-> Succinate [periplasm] | several | - | WP_004697028.1 | -
Sucrose transport transport via diffusion (extracellular to periplasm) | Sucrose [extracellular space] <-> Sucrose [periplasm] | several | - | WP_004697028.1 | -
Sulfoaceate transport via diffusion (extracellular to periplasm) | Sulfoacetate [extracellular space] <-> Sulfoacetate [periplasm] | several | - | WP_004693879.1 or WP_004697028.1 or WP_010327119.1 | -
D-tartrate transport via diffusion (extracellular to periplasm) | D-tartrate [extracellular space] <-> D-tartrate [periplasm] | several | - | WP_004697028.1 | -
Taurine transport via diffusion (extracellular to periplasm) | Taurine [extracellular space] <-> Taurine [periplasm] | several | - | WP_004693879.1 or WP_004697028.1 or WP_010327119.1 | -
Tetrathionate transport via diffusion extracellular to periplasm | Tetrathionate [extracellular space] <-> Tetrathionate [periplasm] | several | - | WP_004697028.1 | -
Thymidine transport via diffusion (extracellular to periplasm) | Thymidine [extracellular space] <-> Thymidine [periplasm] | several | - | WP_004697028.1 | -
Thiamine transport via diffusion (extracellular to periplasm) | Thiamin [extracellular space] <-> Thiamin [periplasm] | several | - | WP_004697028.1 | -
L-threonine transport via diffusion (extracellular to periplasm) | L-Threonine [extracellular space] <-> L-Threonine [periplasm] | several | - | WP_004697028.1 | -
Trimethylamine N-oxide transport via diffusion (extracellular to periplasm) | Trimethylamine N-oxide [extracellular space] <-> Trimethylamine N-oxide [periplasm] | several | - | WP_004697028.1 | -
Trimethylamine transport via diffusion (extracellular to periplasm) | Trimethylamine [extracellular space] <-> Trimethylamine [periplasm] | several | - | WP_004697028.1 | -
Trehalose transport via diffusion (extracellular to periplasm) | Trehalose [extracellular space] <-> Trehalose [periplasm] | several | - | WP_004697028.1 | -
L-tryptophan transport via diffusion (extracellular to periplasm) | L-Tryptophan [extracellular space] <-> L-Tryptophan [periplasm] | several | - | WP_004697028.1 | -
Thiosulfate transport via diffusion (extracellular to periplasm) | Thiosulfate [extracellular space] <-> Thiosulfate [periplasm] | several | - | WP_004693879.1 or WP_004697028.1 or WP_010327119.1 | -
Tetracycline transport via diffusion (extracellular to periplasm) | Tetracycline [extracellular space] <-> Tetracycline [periplasm] | several | - | WP_004697028.1 | -
L-tyrosine transport via diffusion (extracellular to periplasm) | L-Tyrosine [extracellular space] <-> L-Tyrosine [periplasm] | several | - | WP_004697028.1 | -
Uracil transport via diffusion (extracellular to periplasm) | Uracil [extracellular space] <-> Uracil [periplasm] | several | - | WP_004697028.1 | -
Urea transport via diffusion (extracellular to periplasm) | Urea [extracellular space] <-> Urea [periplasm] | several | - | WP_004697028.1 | -
L-valine transport via diffusion (extracellular to periplasm) | L-Valine [extracellular space] <-> L-Valine [periplasm] | several | - | WP_004693879.1 or WP_004697028.1 or WP_010327119.1 | -
Xanthine transport via diffusion (extracellular to periplasm) | Xanthine [extracellular space] <-> Xanthine [periplasm] | several | - | WP_004697028.1 | -
Xanthosine transport via diffusion (extracellular to periplasm) | Xanthosine [extracellular space] <-> Xanthosine [periplasm] | several | - | WP_004697028.1 | -
L-xylulose transport via diffusion (extracellular to periplasm) | L-Xylulose [extracellular space] <-> L-Xylulose [periplasm] | several | - | WP_004697028.1 | -
Zinc (Zn+2) transport via diffusion (extracellular to periplasm) | Zinc [extracellular space] <-> Zinc [periplasm] | several | - | WP_004693879.1 or WP_004697028.1 or WP_010327119.1 | -

Genes: WP_004697028.1, WP_004693879.1, WP_010327119.1, WP_010325681.1, WP_010327445.1, WP_010326012.1